Arginine biosynthesis - Dolichospermum sp. DET69
KEGG pathway dot00220
Organism: Dolichospermum sp. DET69 (Prokaryotes > Bacteria > Cyanobacteriota > Dolichospermum)
Projected from a reference pathway through KEGG orthologs, so not all of it need apply to this organism.
Only part of this genome's gene assignments is listed here.
Class: Metabolism > Amino acid metabolism

[Ornithine biosynthesis, glutamate => ornithine (module M00028, complete in this genome)]
1) L-Glutamate => N-Acetyl-L-glutamate. Acetyl-CoA + L-Glutamate <=> CoA + N-Acetyl-L-glutamate (R00259, EC 2.3.1.1). Catalysed by glutamate N-acetyltransferase / amino-acid N-acetyltransferase: argJ (EZY12_17365).
2) N-Acetyl-L-glutamate => N-Acetyl-L-glutamate 5-phosphate. ATP + N-Acetyl-L-glutamate <=> ADP + N-Acetyl-L-glutamate 5-phosphate (R02649, EC 2.7.2.8). Catalysed by acetylglutamate kinase: argB (EZY12_05490).
3) N-Acetyl-L-glutamate 5-phosphate => N-Acetyl-L-glutamate 5-semialdehyde. Reaction R03443.
4) N-Acetyl-L-glutamate 5-semialdehyde => N-Acetylornithine. N-Acetylornithine + 2-Oxoglutarate <=> N-Acetyl-L-glutamate 5-semialdehyde + L-Glutamate (R02283, EC 2.6.1.11). Catalysed by acetylornithine/N-succinyldiaminopimelate aminotransferase: EZY12_17550.
5) N-Acetylornithine <=> L-Ornithine. N-Acetylornithine + L-Glutamate <=> L-Ornithine + N-Acetyl-L-glutamate (R02282, EC 2.3.1.35). Catalysed by glutamate N-acetyltransferase / amino-acid N-acetyltransferase: argJ.

[Ornithine-ammonia cycle (module M00978, complete in this genome)]
1) Ammonia => L-Glutamine. ATP + L-Glutamate + Ammonia <=> ADP + Orthophosphate + L-Glutamine (R00253, EC 6.3.1.2). Catalysed by glutamine synthetase: glnA (EZY12_08750).
2) L-Glutamine => Carbamoyl phosphate. 2 ATP + L-Glutamine + HCO3- + H2O <=> 2 ADP + Orthophosphate + L-Glutamate + Carbamoyl phosphate (R00575, EC 6.3.5.5). Catalysed by carbamoyl-phosphate synthase large subunit: carB (EZY12_19900); carbamoyl-phosphate synthase small subunit: carA (EZY12_03540).
3) Carbamoyl phosphate => L-Citrulline. Carbamoyl phosphate + L-Ornithine <=> Orthophosphate + L-Citrulline (R01398, EC 2.1.3.3). Catalysed by ornithine carbamoyltransferase: argF (EZY12_24285).
4) L-Citrulline => N-(L-Arginino)succinate. Reaction R01954.
5) N-(L-Arginino)succinate => L-Arginine. N-(L-Arginino)succinate <=> Fumarate + L-Arginine (R01086, EC 4.3.2.1). Catalysed by argininosuccinate lyase: argH (EZY12_09705).
6) L-Arginine => CO2 + Ammonia. Reaction R13308.

[Further reactions]
  L-Glutamine => Ammonia. L-Glutamine + H2O <=> L-Glutamate + Ammonia (R00256, EC 3.5.1.2, 6.3.5.5). Catalysed by carbamoyl-phosphate synthase large subunit: carB; carbamoyl-phosphate synthase small subunit: carA; phosphoribosylformylglycinamidine synthase subunit PurQ / glutaminase: purQ (EZY12_02025).
  Urea => Ammonia + HCO3-. Urea + 2 H2O <=> HCO3- + 2 Ammonia (R13420, EC 3.5.1.5). Catalysed by urease subunit alpha: ureC (EZY12_20195); urease subunit gamma: ureA (EZY12_20215).
  2-Oxoglutarate => L-Glutamate. L-Aspartate + 2-Oxoglutarate <=> Oxaloacetate + L-Glutamate (R00355, EC 2.6.1.1). Catalysed by aspartate aminotransferase: EZY12_17350.

[Modules complete in this genome]
  Ornithine biosynthesis, glutamate => ornithine (M00028)
  Ornithine-ammonia cycle (M00978)
